Cyanoamino acid metabolism in Mycobacterium vanbaalenii (strain DSM 7251 / PYR-1)
Subsystem of Path2Models BMID000000141442, a genome-scale metabolic model of Mycobacterium vanbaalenii (strain DSM 7251 / PYR-1). It holds 6 reactions and 13 genes.
The model assigns no subsystems; reactions are grouped by the KEGG pathway of their KEGG reaction, so a group may be only a fragment of its pathway. Arrows are two-way because the pipeline did not curate directions.

1. 5,10-Methylenetetrahydrofolate:glycine hydroxymethyltransferase (MNXR2619_i), EC 2.1.2.1
   (6R)-5,10-methylenetetrahydrofolate + H2O + glycine <-> L-serine + (6S)-5,6,7,8-tetrahydrofolate  (intracellular)
   Genes: Mvan_4656 or Mvan_1202 or Mvan_3574 or MetaCyc_GIWR_4696_MONOMER
   KEGG R00945

2. (5-Glutamyl)-peptide:amino-acid 5-glutamyltransferase (MNXR41383_i), EC 2.3.2.2
   H2O + gamma-Glutamyl-beta-cyanoalanine <-> H(+) + 3-cyano-L-alaninate + L-glutamate  (intracellular)
   Genes: Mvan_1330
   KEGG R03970

3. gamma-Glutamyl-beta-aminopropiononitrile amidohydrolase (MNXR59575_i), EC 2.3.2.2
   H2O + gamma-glutamyl-beta-aminopropiononitrile <-> β-aminopropionitrile + L-glutamate  (intracellular)
   Genes: Mvan_1330
   KEGG R03971

4. Formamide amidohydrolase (MNXR2273_i), EC 3.5.1.49
   formamide + H2O <-> NH4(+) + formate  (intracellular)
   Genes: MetaCyc_GIWR_293_MONOMER or MetaCyc_GIWR_649_MONOMER or MetaCyc_GIWR_1192_MONOMER
   KEGG R00524

5. L-Asparagine amidohydrolase (MNXR842_i), EC 3.5.1.1, 3.5.1.38, 3.5.5.4
   NH4(+) + L-aspartate(1-) <-> L-asparagine zwitterion + H2O  (intracellular)
   Genes: Mvan_2772 or Mvan_2276 or Mvan_3565 or MetaCyc_GIWR_2790_MONOMER
   KEGG R00485

6. L-aspartate:ammonia ligase (AMP-forming) (MNXR844_i), EC 6.3.1.1, 6.3.5.4
   H(+) + diphosphate(3-) + AMP + L-asparagine zwitterion <-> NH4(+) + ATP + L-aspartate(1-)  (intracellular)
   Genes: Mvan_2276 or Mvan_2772 or Mvan_3565 or MetaCyc_GIWR_2290_MONOMER
   KEGG R00483

Genes: Mvan_2772, Mvan_2276, Mvan_3565, MetaCyc_GIWR_2790_MONOMER, Mvan_4656, Mvan_1202, Mvan_3574, MetaCyc_GIWR_4696_MONOMER, Mvan_1330, MetaCyc_GIWR_2290_MONOMER, MetaCyc_GIWR_293_MONOMER, MetaCyc_GIWR_649_MONOMER, MetaCyc_GIWR_1192_MONOMER